Valine, leucine and isoleucine biosynthesis in Yarrowia lipolytica CLIB122
Subsystem of blankName (SysBioChalmers/Yarrowia_Multifactor), a genome-scale metabolic model of Yarrowia lipolytica CLIB122. It holds 31 reactions and 13 genes.

1. valine transaminase
   L-valine + 2-oxoglutarate + 0.0095703 prot_Q6CAN4 => L-glutamate + 3-methyl-2-oxobutanoate  (cytoplasm)
   Genes: YALI0D01265g Closed in the default model.

2. 2-isopropylmalate synthase
   H2O + 3-methyl-2-oxobutanoate + acetyl-CoA + 1.28896 prot_Q6CFF6 => H+_p+1 + 2-isopropylmalate + CoA  (cytoplasm)
   Genes: YALI0B07447g

3. 2-oxo-4-methyl-3-carboxypentanoate decarboxylation
   H+_p+1 + (2S)-2-isopropyl-3-oxosuccinate + 39.9625 prot_Q6CAN4 => 4-methyl-2-oxopentanoate + CO2  (cytoplasm)
   Genes: YALI0D01265g Closed in the default model.

4. 2-isopropylmalate hydratase (reversible)
   2-isopropylmalate + 3.12666 prot_Q6CG29 => H2O + 2-isopropylmaleic acid  (cytoplasm)
   Genes: YALI0B01364g

5. 2-isopropylmalate hydratase
   H2O + 2-isopropylmaleic acid + 0.313507 prot_Q6CG29 => 2-isopropylmalate  (cytoplasm)
   Genes: YALI0B01364g

6. 3-isopropylmalate dehydratase (reversible)
   H2O + 2-isopropylmaleic acid + 0.313507 prot_Q6CG29 => (2R,3S)-3-isopropylmalate  (cytoplasm)
   Genes: YALI0B01364g

7. 3-isopropylmalate dehydratase
   (2R,3S)-3-isopropylmalate + 1.43323 prot_Q6CG29 => H2O + 2-isopropylmaleic acid  (cytoplasm)
   Genes: YALI0B01364g

8. 3-isopropylmalate dehydrogenase
   (2R,3S)-3-isopropylmalate + NAD + 0.301104 prot_P18120 => H+_p+1 + NADH + (2S)-2-isopropyl-3-oxosuccinate  (cytoplasm)
   Genes: YALI0C00407g

9. valyl-tRNA synthetase
   L-valine + tRNA(Val) + ATP + 0.655356 prot_Q6C109 => Val-tRNA(Val)_C20H30N6O11PR(C5H8O6PR)n + diphosphate + AMP  (cytoplasm)
   Genes: YALI0F20218g

10. dihydroxy-acid dehydratase (2,3-dihydroxy-3-methylbutanoate)
   (R)-2,3-dihydroxy-3-methylbutanoate [mitochondrion] + 8.53541 prot_Q6CAY2 [cytoplasm] => H2O [mitochondrion] + 3-methyl-2-oxobutanoate [mitochondrion]
   Genes: YALI0C23408g

11. valine transaminase, mitochondiral (reversible)
   L-glutamate [mitochondrion] + 3-methyl-2-oxobutanoate [mitochondrion] + 0.0110036 prot_Q6CAN4 [cytoplasm] => L-valine [mitochondrion] + 2-oxoglutarate [mitochondrion]
   Genes: YALI0D01265g

12. valine transaminase, mitochondiral
   L-valine [mitochondrion] + 2-oxoglutarate [mitochondrion] + 0.0095703 prot_Q6CAN4 [cytoplasm] => L-glutamate [mitochondrion] + 3-methyl-2-oxobutanoate [mitochondrion]
   Genes: YALI0D01265g

13. isoleucine transaminase (reversible)
   L-glutamate [mitochondrion] + (S)-3-methyl-2-oxopentanoate [mitochondrion] + 0.0110036 prot_Q6CAN4 [cytoplasm] => 2-oxoglutarate [mitochondrion] + L-isoleucine [mitochondrion]
   Genes: YALI0D01265g

14. isoleucine transaminase
   2-oxoglutarate [mitochondrion] + L-isoleucine [mitochondrion] + 0.0110036 prot_Q6CAN4 [cytoplasm] => L-glutamate [mitochondrion] + (S)-3-methyl-2-oxopentanoate [mitochondrion]
   Genes: YALI0D01265g

15. leucine transaminase (reversible)
   L-glutamate [mitochondrion] + 4-methyl-2-oxopentanoate [mitochondrion] + 0.0110036 prot_Q6CAN4 [cytoplasm] => 2-oxoglutarate [mitochondrion] + L-leucine [mitochondrion]
   Genes: YALI0D01265g

16. leucine transaminase
   2-oxoglutarate [mitochondrion] + L-leucine [mitochondrion] + 0.0131725 prot_Q6CAN4 [cytoplasm] => L-glutamate [mitochondrion] + 4-methyl-2-oxopentanoate [mitochondrion]
   Genes: YALI0D01265g

17. leucyl-tRNA synthetase
   ATP [mitochondrion] + L-leucine [mitochondrion] + tRNA(Leu), mitchondrial [mitochondrion] + 0.676741 prot_Q6C363 [cytoplasm] => diphosphate [mitochondrion] + AMP [mitochondrion] + Leu-tRNA(Leu)_C21H32N6O11PR(C5H8O6PR)n [mitochondrion]
   Genes: YALI0F02299g

18. isoleucyl-tRNA synthetase
   ATP [mitochondrion] + L-isoleucine [mitochondrion] + tRNA(Ile), mitchondrial [mitochondrion] + 0.375238 prot_Q6CCB9 [cytoplasm] => diphosphate [mitochondrion] + AMP [mitochondrion] + Ile-tRNA(Ile)_C21H32N6O11PR(C5H8O6PR)n [mitochondrion]
   Genes: YALI0C10780g

19. 2-isopropylmalate synthase
   H2O [mitochondrion] + 3-methyl-2-oxobutanoate [mitochondrion] + acetyl-CoA [mitochondrion] + 1.28896 prot_Q6CFF6 [cytoplasm] => H+_p+1 [mitochondrion] + 2-isopropylmalate [mitochondrion] + CoA [mitochondrion]
   Genes: YALI0B07447g

20. 2-aceto-2-hydroxybutanoate synthase
   H+_p+1 [mitochondrion] + 2-oxobutanoate [mitochondrion] + pyruvate [mitochondrion] + 0.169605 prot_Q6CDI5 [cytoplasm] => (S)-2-acetyl-2-hydroxybutanoate [mitochondrion] + CO2 [mitochondrion]
   Genes: YALI0C00253g

21. ketol-acid reductoisomerase (2-aceto-2-hydroxybutanoate)
   NADPH [mitochondrion] + H+_p+1 [mitochondrion] + (S)-2-acetyl-2-hydroxybutanoate [mitochondrion] + 12.517 prot_Q6CAF8 [cytoplasm] => NADP(+) [mitochondrion] + (2R,3R)-2,3-dihydroxy-3-methylpentanoate [mitochondrion]
   Genes: YALI0D03135g

22. dihydroxy-acid dehydratase (2,3-dihydroxy-3-methylpentanoate)
   (2R,3R)-2,3-dihydroxy-3-methylpentanoate [mitochondrion] + 7.14982 prot_Q6CAY2 [cytoplasm] => H2O [mitochondrion] + (S)-3-methyl-2-oxopentanoate [mitochondrion]
   Genes: YALI0C23408g

23. 2-aceto-2-hydroxybutanoate synthase
   H+_p+1 [mitochondrion] + 2-oxobutanoate [mitochondrion] + pyruvate [mitochondrion] + 0.0731221 prot_Q6CCG2 [cytoplasm] + 0.169605 prot_Q6CDI5 [cytoplasm] => (S)-2-acetyl-2-hydroxybutanoate [mitochondrion] + CO2 [mitochondrion]
   Genes: YALI0C09636g and YALI0C00253g

24. 2-oxo-4-methyl-3-carboxypentanoate decarboxylation
   H+_p+1 [mitochondrion] + (2S)-2-isopropyl-3-oxosuccinate [mitochondrion] + 0.34153 prot_Q6CAN4 [cytoplasm] => CO2 [mitochondrion] + 4-methyl-2-oxopentanoate [mitochondrion]
   Genes: YALI0D01265g

25. acetolactate synthase
   H+_p+1 [mitochondrion] + 2 pyruvate [mitochondrion] + 0.169605 prot_Q6CDI5 [cytoplasm] => 2-acetyllactic acid [mitochondrion] + CO2 [mitochondrion]
   Genes: YALI0C00253g

26. acetolactate synthase
   H+_p+1 [mitochondrion] + 2 pyruvate [mitochondrion] + 0.0731221 prot_Q6CCG2 [cytoplasm] + 0.169605 prot_Q6CDI5 [cytoplasm] => 2-acetyllactic acid [mitochondrion] + CO2 [mitochondrion]
   Genes: YALI0C09636g and YALI0C00253g

27. valyl-tRNA synthetase
   L-valine [mitochondrion] + tRNA(Val), mitchondrial [mitochondrion] + ATP [mitochondrion] + 0.655356 prot_Q6C109 [cytoplasm] => Val-tRNA(Val)_C20H30N6O11PR(C5H8O6PR)n [mitochondrion] + diphosphate [mitochondrion] + AMP [mitochondrion]
   Genes: YALI0F20218g

28. isoleucine transaminase
   2-oxoglutarate + L-isoleucine + 0.0110036 prot_Q6CAN4 => L-glutamate + (S)-3-methyl-2-oxopentanoate  (cytoplasm)
   Genes: YALI0D01265g Closed in the default model.

29. isoleucyl-tRNA synthetase
   ATP + L-isoleucine + tRNA(Ile) + 0.427957 prot_Q6CIA2 => diphosphate + Ile-tRNA(Ile)_C21H32N6O11PR(C5H8O6PR)n + AMP  (cytoplasm)
   Genes: YALI0A00264g

30. leucine transaminase
   2-oxoglutarate + L-leucine + 0.0131725 prot_Q6CAN4 => L-glutamate + 4-methyl-2-oxopentanoate  (cytoplasm)
   Genes: YALI0D01265g Closed in the default model.

31. leucyl-tRNA synthetase
   ATP + L-leucine + tRNA(Leu) + 0.913178 prot_Q6C4Q2 => diphosphate + Leu-tRNA(Leu)_C21H32N6O11PR(C5H8O6PR)n + AMP  (cytoplasm)
   Genes: YALI0E24607g

Genes: YALI0D01265g, YALI0F20218g, YALI0C00253g, YALI0C09636g, YALI0B01364g, YALI0B07447g, YALI0C23408g, YALI0C00407g, YALI0A00264g, YALI0C10780g, YALI0D03135g, YALI0E24607g, YALI0F02299g